Aminosugar metabolism in Staphylococcus hominis subsp hominis ZBW5
Subsystem of AGORA2 Staphylococcus hominis subsp hominis ZBW5, a genome-scale metabolic model of Staphylococcus hominis subsp hominis ZBW5, version 2.01. It holds 16 reactions and 25 genes.

- UDP-glucosamine <-> UDP-galactosamine in the cytosol. UDPglucosamine 4-epimerase, encoded by WP_017175327.1 or A11W_RS0103400.
- N-acetyl-D-glucosamine 6-phosphate(2-) <-> N-Acetyl-D-glucosamine 1-phosphate in the cytosol. Phosphoacetylglucosamine Mutase (EC 5.4.2.3), encoded by WP_017176094.1 or A11W_RS0109750. MetaNetX MNXR95250.
- N-Acetyl-D-glucosamine 1-phosphate + H+ + UTP -> Diphosphate + UDP-N-acetyl-alpha-D-glucosamine(2-) in the cytosol. UDP-N-Acetylglucosamine Diphosphorylase (EC 2.7.7.23), encoded by 1185421.3.2283_5_4.peg. MetaNetX MNXR105033.
- UDP-N-acetyl-alpha-D-glucosamine(2-) <-> UDP-N-acetyl-D-mannosamine in the cytosol. UDP-N-acetylglucosamine 2-epimerase (EC 5.1.3.14), encoded by WP_017175129.1 or A11W_RS0103675. MetaNetX MNXR55976.
- UDP-N-acetyl-D-mannosamine + Undecaprenyl diphospho N-acetyl-glucosamine <-> N-Acetyl-beta-D-mannosaminyl-1,4-N-acetyl-D- glucosaminyldiphosphoundecaprenol + H+ + UDP in the cytosol. beta-1,4-N-acetylmannosaminyltransferase (EC 2.4.1.187), encoded by WP_017176017.1 or A11W_RS0109190. MetaNetX MNXR71097.
- H2O + UDP-N-acetyl-alpha-D-glucosamine(2-) <-> N-acetyl-D-mannosamine + H+ + UDP in the cytosol. UDP-N-acetyl-D-glucosamine 2-epimerase (Hydrolysis) (EC 3.2.1.183, 5.1.3.14, 5.1.3.7), encoded by A11W_RS0103675 or WP_017175129.1. KEGG R00414; MetaNetX MNXR105025.
- N-acetyl-D-mannosamine + H2O + Phosphoenolpyruvate -> N-acetylneuraminate + phosphate in the cytosol. N-acetylneuraminate synthase (EC 2.5.1.56, 4.1.3.19), encoded by WP_017176372.1. MetaNetX MNXR26433.
- N-acetylneuraminate -> N-acetyl-D-mannosamine + Pyruvate in the cytosol. N-Acetylneuraminate lyase (EC 4.1.3.3), encoded by (WP_017175530.1 or A11W_RS0106170) or (A11W_RS0106170 or WP_017175530.1). Rhea 23299; KEGG R01811; MetaNetX MNXR95296.
- N-acetyl-D-mannosamine + ATP -> N-acetyl-D-mannosamine 6-phosphate(2-) + ADP + H+ in the cytosol. N-Acetyl-D-Mannosamine Kinase (EC 2.7.1.60), encoded by WP_017175531.1 or A11W_RS0106175. Rhea 25256; KEGG R02705; MetaNetX MNXR95805.
- N-acetyl-D-mannosamine 6-phosphate(2-) + H2O + Phosphoenolpyruvate -> N-Acetylneuraminate 9-phosphate + phosphate in the cytosol. N-Acetylneuraminate 9-Phosphate Pyruvate-Lyase (Pyruvate-Phosphorylating) (EC 2.5.1.57), encoded by WP_017176372.1. MetaNetX MNXR95288.
- N-acetyl-D-mannosamine 6-phosphate(2-) <-> N-acetyl-D-glucosamine 6-phosphate(2-) in the cytosol. N-acetylmannosamine 6-phosphate epimerase (EC 5.1.3.9), encoded by A11W_RS0106185 or WP_017175533.1. MetaNetX MNXR81674.
- N-acetyl-D-glucosamine 6-phosphate(2-) + H2O -> Acetate + D-Glucosamine 6-phosphate in the cytosol. N-Acetylglucosamine-6-Phosphate Deacetylase (EC 3.5.1.25), encoded by WP_017175591.1 or A11W_RS0106555. Rhea 22939; KEGG R02059; MetaNetX MNXR95528.
- D-Glucosamine 6-phosphate + H2O -> D-Fructose 6-phosphate + Ammonium in the cytosol. Glucosamine-6-Phosphate Deaminase (EC 3.5.99.6), encoded by A11W_RS0106190 or WP_029376794.1. Rhea 12175; KEGG R00765; MetaNetX MNXR99905.
- D-Fructose 6-phosphate + L-glutamine -> D-Glucosamine 6-phosphate + L-glutamate in the cytosol. Glutamine-Fructose-6-Phosphate Transaminase (EC 2.6.1.16), encoded by 1185421.3.1874.peg. MetaNetX MNXR100107.
- UDP-N-acetyl-alpha-D-glucosamine(2-) <-> UDP-N-acetyl-D-galactosamine(2-) in the cytosol. UDP-N-Acetylglucosamine 4-Epimerase (EC 5.1.3.7), encoded by WP_017175327.1 or A11W_RS0103400. MetaNetX MNXR55978.
- Phosphoenolpyruvate + UDP-N-acetyl-alpha-D-glucosamine(2-) <-> phosphate + UDP-N-acetyl-3-O-(1-carboxyvinyl)-D-glucosamine in the cytosol. UDP-N-acetylglucosamine 1-carboxyvinyltransferase (EC 2.5.1.7), encoded by A11W_RS0103730 or A11W_RS0103610 or WP_017175118.1 or WP_017175137.1. MetaNetX MNXR55980.